A KEGG organism pathway
Organism: Candidatus Ruthia magnifica (Calyptogena magnifica) (Prokaryotes > Bacteria > other Gammaproteobacteria > Ruthturnera) (part 1 of 2)
Projected from a reference pathway through KEGG orthologs, so not all of it need apply to this organism.

## Reaction sequence 1
Step 1: Pyruvate <=> (S)-2-Acetolactate. (S)-2-Acetolactate + CO2 <=> 2 Pyruvate (R00226, EC 2.2.1.6). Catalysed by acetolactate synthase I/II/III large subunit: Rmag_0445; acetolactate synthase I/III small subunit: Rmag_0446.
Step 2: (S)-2-Acetolactate <=> 3-Hydroxy-3-methyl-2-oxobutanoic acid (R05071, EC 1.1.1.86). Catalysed by ketol-acid reductoisomerase: Rmag_0447.
Step 3: 3-Hydroxy-3-methyl-2-oxobutanoic acid <=> (R)-2,3-Dihydroxy-3-methylbutanoate. (R)-2,3-Dihydroxy-3-methylbutanoate + NADP+ <=> 3-Hydroxy-3-methyl-2-oxobutanoic acid + NADPH + H+ (R04440, EC 1.1.1.86). Catalysed by ketol-acid reductoisomerase: Rmag_0447.
* Alternative to steps 2-3: (S)-2-Acetolactate => (R)-2,3-Dihydroxy-3-methylbutanoate. (R)-2,3-Dihydroxy-3-methylbutanoate + NADP+ <=> (S)-2-Acetolactate + NADPH + H+ (R04439, EC 1.1.1.86). Catalysed by ketol-acid reductoisomerase: Rmag_0447.
Step 4: (R)-2,3-Dihydroxy-3-methylbutanoate <=> 3-Methyl-2-oxobutanoic acid. (R)-2,3-Dihydroxy-3-methylbutanoate <=> 3-Methyl-2-oxobutanoic acid + H2O (R04441, EC 4.2.1.9). Catalysed by dihydroxy-acid dehydratase: Rmag_0529.
Step 5: 3-Methyl-2-oxobutanoic acid <=> L-Valine. L-Valine + 2-Oxoglutarate <=> 3-Methyl-2-oxobutanoic acid + L-Glutamate (R01214, EC 2.6.1.42). Catalysed by branched-chain amino acid aminotransferase: Rmag_0584.
Step 6: New starting compound: 2-Oxobutanoate <=> (S)-2-Aceto-2-hydroxybutanoate. Pyruvate + 2-Oxobutanoate <=> (S)-2-Aceto-2-hydroxybutanoate + CO2 (R08648, EC 2.2.1.6). Catalysed by acetolactate synthase I/II/III large subunit: Rmag_0445; acetolactate synthase I/III small subunit: Rmag_0446.
Step 7: (S)-2-Aceto-2-hydroxybutanoate <=> (R)-3-Hydroxy-3-methyl-2-oxopentanoate (R05069, EC 1.1.1.86). Catalysed by ketol-acid reductoisomerase: Rmag_0447.
Step 8: (R)-3-Hydroxy-3-methyl-2-oxopentanoate <=> (R)-2,3-Dihydroxy-3-methylpentanoate. (R)-2,3-Dihydroxy-3-methylpentanoate + NADP+ <=> (R)-3-Hydroxy-3-methyl-2-oxopentanoate + NADPH + H+ (R05068, EC 1.1.1.86). Catalysed by ketol-acid reductoisomerase: Rmag_0447.
Step 9: (R)-2,3-Dihydroxy-3-methylpentanoate <=> (S)-3-Methyl-2-oxopentanoic acid. (R)-2,3-Dihydroxy-3-methylpentanoate <=> (S)-3-Methyl-2-oxopentanoic acid + H2O (R05070, EC 4.2.1.9). Catalysed by dihydroxy-acid dehydratase: Rmag_0529.
Step 10: (S)-3-Methyl-2-oxopentanoic acid <=> L-Isoleucine. L-Isoleucine + 2-Oxoglutarate <=> (S)-3-Methyl-2-oxopentanoic acid + L-Glutamate (R02199, EC 2.6.1.42). Catalysed by branched-chain amino acid aminotransferase: Rmag_0584.

## Reaction sequence 2
Step 1: 5-Phospho-alpha-D-ribose 1-diphosphate <=> 1-(5-Phospho-D-ribosyl)-ATP. 1-(5-Phospho-D-ribosyl)-ATP + Diphosphate <=> ATP + 5-Phospho-alpha-D-ribose 1-diphosphate (R01071, EC 2.4.2.17). Catalysed by ATP phosphoribosyltransferase: Rmag_0601; ATP phosphoribosyltransferase regulatory subunit: Rmag_0532.
Step 2: 1-(5-Phospho-D-ribosyl)-ATP <=> Phosphoribosyl-AMP. 1-(5-Phospho-D-ribosyl)-ATP + H2O <=> Phosphoribosyl-AMP + Diphosphate (R04035, EC 3.6.1.31). Catalysed by phosphoribosyl-ATP pyrophosphohydrolase: Rmag_0288.
Step 3: Phosphoribosyl-AMP <=> 5-(5-Phospho-D-ribosylaminoformimino)-1-(5-phosphoribosyl)-imidazole-4-carboxamide. Phosphoribosyl-AMP + H2O <=> 5-(5-Phospho-D-ribosylaminoformimino)-1-(5-phosphoribosyl)-imidazole-4-carboxamide (R04037, EC 3.5.4.19). Catalysed by phosphoribosyl-AMP cyclohydrolase: Rmag_0289.
Step 4: 5-(5-Phospho-D-ribosylaminoformimino)-1-(5-phosphoribosyl)-imidazole-4-carboxamide <=> N-(5'-Phospho-D-1'-ribulosylformimino)-5-amino-1-(5''-phospho-D-ribosyl)-4-imidazolecarboxamide (R04640, EC 5.3.1.16). Catalysed by phosphoribosylformimino-5-aminoimidazole carboxamide ribotide isomerase: Rmag_0977.
Step 5: N-(5'-Phospho-D-1'-ribulosylformimino)-5-amino-1-(5''-phospho-D-ribosyl)-4-imidazolecarboxamide <=> D-erythro-1-(Imidazol-4-yl)glycerol 3-phosphate. N-(5'-Phospho-D-1'-ribulosylformimino)-5-amino-1-(5''-phospho-D-ribosyl)-4-imidazolecarboxamide + L-Glutamine <=> D-erythro-1-(Imidazol-4-yl)glycerol 3-phosphate + 1-(5'-Phosphoribosyl)-5-amino-4-imidazolecarboxamide + L-Glutamate (R04558, EC 4.3.2.10). Catalysed by imidazole glycerol-phosphate synthase subunit HisF: Rmag_0028; imidazole glycerol-phosphate synthase subunit HisH: Rmag_0949.
Step 6: D-erythro-1-(Imidazol-4-yl)glycerol 3-phosphate <=> 3-(Imidazol-4-yl)-2-oxopropyl phosphate. D-erythro-1-(Imidazol-4-yl)glycerol 3-phosphate <=> 3-(Imidazol-4-yl)-2-oxopropyl phosphate + H2O (R03457, EC 4.2.1.19). Catalysed by imidazoleglycerol-phosphate dehydratase: Rmag_0950.
Step 7: 3-(Imidazol-4-yl)-2-oxopropyl phosphate <=> L-Histidinol phosphate. L-Histidinol phosphate + 2-Oxoglutarate <=> 3-(Imidazol-4-yl)-2-oxopropyl phosphate + L-Glutamate (R03243, EC 2.6.1.9). Catalysed by histidinol-phosphate aminotransferase: Rmag_0625, Rmag_0953.
Step 8: L-Histidinol phosphate <=> L-Histidinol. L-Histidinol phosphate + H2O <=> L-Histidinol + Orthophosphate (R03013, EC 3.1.3.15). Catalysed by histidinol-phosphatase: Rmag_0223.
Step 9: L-Histidinol <=> L-Histidinal. L-Histidinol + NAD+ <=> L-Histidinal + NADH + H+ (R03012, EC 1.1.1.23). Catalysed by histidinol dehydrogenase: Rmag_0602.
Step 10: L-Histidinal <=> L-Histidine. L-Histidinal + H2O + NAD+ <=> L-Histidine + NADH + H+ (R01163, EC 1.1.1.23). Catalysed by histidinol dehydrogenase: Rmag_0602.

## Reaction sequence 3
Step 1: L-Glutamate <=> L-Glutamyl-tRNA(Glu). tRNA(Glu) + L-Glutamate + ATP <=> L-Glutamyl-tRNA(Glu) + Diphosphate + AMP (R05578, EC 6.1.1.17). Catalysed by glutamyl-tRNA synthetase: Rmag_0474.
Step 2: L-Glutamyl-tRNA(Glu) <=> (S)-4-Amino-5-oxopentanoate. L-Glutamyl-tRNA(Glu) + NADPH + H+ <=> (S)-4-Amino-5-oxopentanoate + tRNA(Glu) + NADP+ (R04109, EC 1.2.1.70). Catalysed by glutamyl-tRNA reductase: Rmag_0730.
Step 3: (S)-4-Amino-5-oxopentanoate <=> 5-Aminolevulinate. 5-Aminolevulinate <=> (S)-4-Amino-5-oxopentanoate (R02272, EC 5.4.3.8). Catalysed by glutamate-1-semialdehyde 2,1-aminomutase: Rmag_0222.
Step 4: 5-Aminolevulinate <=> Porphobilinogen. 2 5-Aminolevulinate <=> Porphobilinogen + 2 H2O (R00036, EC 4.2.1.24). Catalysed by porphobilinogen synthase: Rmag_0409.
Step 5: Porphobilinogen <=> Hydroxymethylbilane. 4 Porphobilinogen + H2O <=> Hydroxymethylbilane + 4 Ammonia (R00084, EC 2.5.1.61). Catalysed by hydroxymethylbilane synthase: Rmag_0783.
Step 6: Hydroxymethylbilane <=> Uroporphyrinogen III. Hydroxymethylbilane <=> Uroporphyrinogen III + H2O (R03165, EC 4.2.1.75). Catalysed by uroporphyrinogen-III synthase: Rmag_0853.
Step 7: Uroporphyrinogen III <=> Coproporphyrinogen III. Uroporphyrinogen III <=> Coproporphyrinogen III + 4 CO2 (R03197, EC 4.1.1.37). Catalysed by uroporphyrinogen decarboxylase: Rmag_1026.
Step 8: Coproporphyrinogen III <=> Protoporphyrinogen IX. Coproporphyrinogen III + Oxygen <=> Protoporphyrinogen IX + 2 CO2 + 2 H2O (R03220, EC 1.3.3.3). Catalysed by coproporphyrinogen III oxidase: Rmag_0496.
Step 9: Protoporphyrinogen IX => Protoporphyrin. Protoporphyrinogen IX + 3 Acceptor <=> Protoporphyrin + 3 Reduced acceptor (R12605, EC 1.3.99.-). Catalysed by protoporphyrinogen IX oxidase: Rmag_0774.
Step 10: Protoporphyrin <=> Heme. Protoporphyrin + Fe2+ <=> Heme + 2 H+ (R00310, EC 4.98.1.1). Catalysed by protoporphyrin/coproporphyrin ferrochelatase: Rmag_0522.

## Reaction sequence 4
Step 1: L-Glutamyl-tRNA(Glu) <=> (S)-4-Amino-5-oxopentanoate. Reaction R04109 (Rmag_0730), as in step 2 of reaction sequence 3.
Step 2: (S)-4-Amino-5-oxopentanoate <=> 5-Aminolevulinate. Reaction R02272 (Rmag_0222), as in step 3 of reaction sequence 3.
Step 3: 5-Aminolevulinate <=> Porphobilinogen. Reaction R00036 (Rmag_0409), as in step 4 of reaction sequence 3.
Step 4: Porphobilinogen <=> Hydroxymethylbilane. Reaction R00084 (Rmag_0783), as in step 5 of reaction sequence 3.
Step 5: Hydroxymethylbilane <=> Uroporphyrinogen III. Reaction R03165 (Rmag_0853), as in step 6 of reaction sequence 3.
Step 6: Uroporphyrinogen III <=> Precorrin 2. 2 S-Adenosyl-L-methionine + Uroporphyrinogen III <=> 2 S-Adenosyl-L-homocysteine + Precorrin 2 (R03194, EC 2.1.1.107). Catalysed by uroporphyrin-III C-methyltransferase / precorrin-2 dehydrogenase / sirohydrochlorin ferrochelatase: Rmag_0270.
Step 7: Precorrin 2 <=> Sirohydrochlorin. Precorrin 2 + NAD+ <=> Sirohydrochlorin + NADH + H+ (R03947, EC 1.3.1.76). Catalysed by uroporphyrin-III C-methyltransferase / precorrin-2 dehydrogenase / sirohydrochlorin ferrochelatase: Rmag_0270.
Step 8: Sirohydrochlorin <=> Siroheme. Siroheme + 2 H+ <=> Fe2+ + Sirohydrochlorin (R02864, EC 4.99.1.4). Catalysed by uroporphyrin-III C-methyltransferase / precorrin-2 dehydrogenase / sirohydrochlorin ferrochelatase: Rmag_0270.

## Reaction sequence 5
Step 1: Phosphoenolpyruvate + D-Erythrose 4-phosphate <=> 2-Dehydro-3-deoxy-D-arabino-heptonate 7-phosphate. Phosphoenolpyruvate + D-Erythrose 4-phosphate + H2O <=> 2-Dehydro-3-deoxy-D-arabino-heptonate 7-phosphate + Orthophosphate (R01826, EC 2.5.1.54). Catalysed by 3-deoxy-7-phosphoheptulonate synthase: Rmag_0305.
Step 2: 2-Dehydro-3-deoxy-D-arabino-heptonate 7-phosphate <=> 3-Dehydroquinate. 2-Dehydro-3-deoxy-D-arabino-heptonate 7-phosphate <=> 3-Dehydroquinate + Orthophosphate (R03083, EC 4.2.3.4). Catalysed by 3-dehydroquinate synthase: Rmag_0341.
Step 3: 3-Dehydroquinate <=> 3-Dehydroshikimate. 3-Dehydroquinate <=> 3-Dehydroshikimate + H2O (R03084, EC 4.2.1.10). Catalysed by 3-dehydroquinate dehydratase II: Rmag_1058.
Step 4: 3-Dehydroshikimate <=> Shikimate. Shikimate + NADP+ <=> 3-Dehydroshikimate + NADPH + H+ (R02413, EC 1.1.1.25). Catalysed by shikimate dehydrogenase: Rmag_0435.
Step 5: Shikimate <=> Shikimate 3-phosphate. ATP + Shikimate <=> ADP + Shikimate 3-phosphate (R02412, EC 2.7.1.71). Catalysed by shikimate kinase: Rmag_0583.
Step 6: Shikimate 3-phosphate <=> 5-O-(1-Carboxyvinyl)-3-phosphoshikimate. Phosphoenolpyruvate + Shikimate 3-phosphate <=> Orthophosphate + 5-O-(1-Carboxyvinyl)-3-phosphoshikimate (R03460, EC 2.5.1.19). Catalysed by 3-phosphoshikimate 1-carboxyvinyltransferase: Rmag_0623.
Step 7: 5-O-(1-Carboxyvinyl)-3-phosphoshikimate <=> Chorismate. 5-O-(1-Carboxyvinyl)-3-phosphoshikimate <=> Chorismate + Orthophosphate (R01714, EC 4.2.3.5). Catalysed by chorismate synthase: Rmag_0430.

## Reaction sequence 6
Step 1: Chorismate <=> Anthranilate. Chorismate + Ammonia <=> Anthranilate + Pyruvate + H2O (R00985, EC 4.1.3.27). Catalysed by anthranilate synthase component I: Rmag_0809; anthranilate synthase component II: Rmag_0931. Alternatively: Chorismate + L-Glutamine <=> Anthranilate + Pyruvate + L-Glutamate (R00986, EC 4.1.3.27). Catalysed by anthranilate synthase component I: Rmag_0809; anthranilate synthase component II: Rmag_0931.
Step 2: Anthranilate <=> N-(5-Phospho-D-ribosyl)anthranilate. N-(5-Phospho-D-ribosyl)anthranilate + Diphosphate <=> Anthranilate + 5-Phospho-alpha-D-ribose 1-diphosphate (R01073, EC 2.4.2.18). Catalysed by anthranilate phosphoribosyltransferase: Rmag_0112.
Step 3: N-(5-Phospho-D-ribosyl)anthranilate <=> 1-(2-Carboxyphenylamino)-1-deoxy-D-ribulose 5-phosphate (R03509, EC 5.3.1.24). Catalysed by phosphoribosylanthranilate isomerase: Rmag_1032.
Step 4: 1-(2-Carboxyphenylamino)-1-deoxy-D-ribulose 5-phosphate <=> Indoleglycerol phosphate. 1-(2-Carboxyphenylamino)-1-deoxy-D-ribulose 5-phosphate <=> Indoleglycerol phosphate + CO2 + H2O (R03508, EC 4.1.1.48). Catalysed by indole-3-glycerol phosphate synthase: Rmag_0832.
Step 5: Indoleglycerol phosphate <=> L-Tryptophan. L-Serine + Indoleglycerol phosphate <=> L-Tryptophan + D-Glyceraldehyde 3-phosphate + H2O (R02722, EC 4.2.1.20). Catalysed by tryptophan synthase alpha chain: Rmag_1025; tryptophan synthase beta chain: Rmag_1031.

## Reaction sequence 7
Step 1: 3-Methyl-2-oxobutanoic acid + Acetyl-CoA <=> alpha-Isopropylmalate. alpha-Isopropylmalate + CoA <=> Acetyl-CoA + 3-Methyl-2-oxobutanoic acid + H2O (R01213, EC 2.3.3.13). Catalysed by 2-isopropylmalate synthase: Rmag_0449.
Step 2: alpha-Isopropylmalate <=> (2R,3S)-3-Isopropylmalate. alpha-Isopropylmalate <=> 2-Isopropylmaleate + H2O (R03968, EC 4.2.1.33). Catalysed by 3-isopropylmalate/(R)-2-methylmalate dehydratase large subunit: Rmag_0372; 3-isopropylmalate/(R)-2-methylmalate dehydratase small subunit: Rmag_0371. Then: (2R,3S)-3-Isopropylmalate <=> 2-Isopropylmaleate + H2O (R04001, EC 4.2.1.33). Catalysed by 3-isopropylmalate/(R)-2-methylmalate dehydratase large subunit: Rmag_0372; 3-isopropylmalate/(R)-2-methylmalate dehydratase small subunit: Rmag_0371.
Step 3: (2R,3S)-3-Isopropylmalate => 4-Methyl-2-oxopentanoate. (2R,3S)-3-Isopropylmalate + NAD+ <=> (2S)-2-Isopropyl-3-oxosuccinate + NADH + H+ (R04426, EC 1.1.1.85). Catalysed by 3-isopropylmalate dehydrogenase: Rmag_0099. Then: 4-Methyl-2-oxopentanoate + CO2 <=> (2S)-2-Isopropyl-3-oxosuccinate (R01652). Non-enzymatic.

## Reaction sequence 8 (genes listed for only part of it)
Step 1: GTP <=> 2,5-Diamino-6-(5-phospho-D-ribosylamino)pyrimidin-4(3H)-one. GTP + 4 H2O <=> Formate + 2,5-Diamino-6-(5-phospho-D-ribosylamino)pyrimidin-4(3H)-one + 2 Orthophosphate (R00425, EC 3.5.4.25). Catalysed by 3,4-dihydroxy 2-butanone 4-phosphate synthase / GTP cyclohydrolase II: Rmag_0505.
Step 2: 2,5-Diamino-6-(5-phospho-D-ribosylamino)pyrimidin-4(3H)-one <=> 5-Amino-6-(5'-phosphoribosylamino)uracil. 2,5-Diamino-6-(5-phospho-D-ribosylamino)pyrimidin-4(3H)-one + H2O <=> 5-Amino-6-(5'-phosphoribosylamino)uracil + Ammonia (R03459, EC 3.5.4.26). Catalysed by diaminohydroxyphosphoribosylaminopyrimidine deaminase / 5-amino-6-(5-phosphoribosylamino)uracil reductase: Rmag_0800.
Step 3: 5-Amino-6-(5'-phosphoribosylamino)uracil <=> 5-Amino-6-(5'-phospho-D-ribitylamino)uracil. 5-Amino-6-(5'-phospho-D-ribitylamino)uracil + NADP+ <=> 5-Amino-6-(5'-phosphoribosylamino)uracil + NADPH + H+ (R03458, EC 1.1.1.193). Catalysed by diaminohydroxyphosphoribosylaminopyrimidine deaminase / 5-amino-6-(5-phosphoribosylamino)uracil reductase: Rmag_0800.
Step 4: 5-Amino-6-(5'-phospho-D-ribitylamino)uracil <=> 5-Amino-6-(1-D-ribitylamino)uracil. Reaction R07280. No gene is listed for this step.
Step 5: New starting compound: D-Ribulose 5-phosphate <=> L-3,4-Dihydroxybutan-2-one 4-phosphate. D-Ribulose 5-phosphate <=> L-3,4-Dihydroxybutan-2-one 4-phosphate + Formate (R07281, EC 4.1.99.12). Catalysed by 3,4-dihydroxy 2-butanone 4-phosphate synthase / GTP cyclohydrolase II: Rmag_0505.
Step 6: 5-Amino-6-(1-D-ribitylamino)uracil + L-3,4-Dihydroxybutan-2-one 4-phosphate <=> 6,7-Dimethyl-8-(D-ribityl)lumazine. 5-Amino-6-(1-D-ribitylamino)uracil + L-3,4-Dihydroxybutan-2-one 4-phosphate <=> 6,7-Dimethyl-8-(D-ribityl)lumazine + 2 H2O + Orthophosphate (R04457, EC 2.5.1.78). Catalysed by 6,7-dimethyl-8-ribityllumazine synthase: Rmag_0506.
Step 7: 6,7-Dimethyl-8-(D-ribityl)lumazine <=> Riboflavin. 2 6,7-Dimethyl-8-(D-ribityl)lumazine <=> Riboflavin + 5-Amino-6-(1-D-ribitylamino)uracil (R00066, EC 2.5.1.9). Catalysed by riboflavin synthase: Rmag_0504.
Step 8: Riboflavin <=> FMN. ATP + Riboflavin <=> ADP + FMN (R00549, EC 2.7.1.26). Catalysed by riboflavin kinase / FMN adenylyltransferase: Rmag_0016.
Step 9: FMN <=> FAD. ATP + FMN <=> Diphosphate + FAD (R00161, EC 2.7.7.2). Catalysed by riboflavin kinase / FMN adenylyltransferase: Rmag_0016.

## Reaction sequence 9 (genes listed for only part of it)
Step 1: D-Glyceraldehyde 3-phosphate + Pyruvate <=> 1-Deoxy-D-xylulose 5-phosphate. Pyruvate + D-Glyceraldehyde 3-phosphate <=> 1-Deoxy-D-xylulose 5-phosphate + CO2 (R05636, EC 2.2.1.7). Catalysed by 1-deoxy-D-xylulose-5-phosphate synthase: Rmag_0386.
Step 2: 1-Deoxy-D-xylulose 5-phosphate <=> 2-C-Methyl-D-erythritol 4-phosphate. 2-C-Methyl-D-erythritol 4-phosphate + NADP+ <=> 1-Deoxy-D-xylulose 5-phosphate + NADPH + H+ (R05688, EC 1.1.1.267). Catalysed by 1-deoxy-D-xylulose-5-phosphate reductoisomerase: Rmag_0025.
Step 3: 2-C-Methyl-D-erythritol 4-phosphate <=> 4-(Cytidine 5'-diphospho)-2-C-methyl-D-erythritol. 2-C-Methyl-D-erythritol 4-phosphate + CTP <=> 4-(Cytidine 5'-diphospho)-2-C-methyl-D-erythritol + Diphosphate (R05633, EC 2.7.7.60). Catalysed by 2-C-methyl-D-erythritol 4-phosphate cytidylyltransferase: Rmag_0755.
Step 4: 4-(Cytidine 5'-diphospho)-2-C-methyl-D-erythritol <=> 2-Phospho-4-(cytidine 5'-diphospho)-2-C-methyl-D-erythritol. 4-(Cytidine 5'-diphospho)-2-C-methyl-D-erythritol + ATP <=> 2-Phospho-4-(cytidine 5'-diphospho)-2-C-methyl-D-erythritol + ADP (R05634, EC 2.7.1.148). Catalysed by 4-diphosphocytidyl-2-C-methyl-D-erythritol kinase: Rmag_0110.
Step 5: 2-Phospho-4-(cytidine 5'-diphospho)-2-C-methyl-D-erythritol <=> 2-C-Methyl-D-erythritol 2,4-cyclodiphosphate. 2-Phospho-4-(cytidine 5'-diphospho)-2-C-methyl-D-erythritol <=> 2-C-Methyl-D-erythritol 2,4-cyclodiphosphate + CMP (R05637, EC 4.6.1.12). Catalysed by 2-C-methyl-D-erythritol 2,4-cyclodiphosphate synthase: Rmag_0756.
Step 6: 2-C-Methyl-D-erythritol 2,4-cyclodiphosphate <=> 1-Hydroxy-2-methyl-2-butenyl 4-diphosphate. 2-C-Methyl-D-erythritol 2,4-cyclodiphosphate + 2 Reduced ferredoxin <=> 1-Hydroxy-2-methyl-2-butenyl 4-diphosphate + H2O + 2 Oxidized ferredoxin (R08689, EC 1.17.7.1). Catalysed by (E)-4-hydroxy-3-methylbut-2-enyl-diphosphate synthase: Rmag_0384. Alternatively: 1-Hydroxy-2-methyl-2-butenyl 4-diphosphate + H2O + Oxidized flavodoxin <=> 2-C-Methyl-D-erythritol 2,4-cyclodiphosphate + Reduced flavodoxin (R10859, EC 1.17.7.3). Catalysed by (E)-4-hydroxy-3-methylbut-2-enyl-diphosphate synthase: Rmag_0384.
Step 7: 1-Hydroxy-2-methyl-2-butenyl 4-diphosphate <=> Isopentenyl diphosphate. 1-Hydroxy-2-methyl-2-butenyl 4-diphosphate + 2 Reduced ferredoxin + 2 H+ <=> Isopentenyl diphosphate + 2 Oxidized ferredoxin + H2O (R05884, EC 1.17.7.4). Catalysed by 4-hydroxy-3-methylbut-2-en-1-yl diphosphate reductase: Rmag_1023.
Step 8: Isopentenyl diphosphate <=> Dimethylallyl diphosphate. Reaction R01123. No gene is listed for this step.

## Reaction sequence 10 (genes listed for only part of it)
Step 1: L-Aspartate <=> 4-Phospho-L-aspartate. ATP + L-Aspartate <=> ADP + 4-Phospho-L-aspartate (R00480, EC 2.7.2.4). Catalysed by aspartate kinase: Rmag_0585.
Step 2: 4-Phospho-L-aspartate <=> L-Aspartate 4-semialdehyde. L-Aspartate 4-semialdehyde + Orthophosphate + NADP+ <=> 4-Phospho-L-aspartate + NADPH + H+ (R02291, EC 1.2.1.11). Catalysed by aspartate-semialdehyde dehydrogenase: Rmag_0951.
Step 3: L-Aspartate 4-semialdehyde <=> (2S,4S)-4-Hydroxy-2,3,4,5-tetrahydrodipicolinate. L-Aspartate 4-semialdehyde + Pyruvate <=> (2S,4S)-4-Hydroxy-2,3,4,5-tetrahydrodipicolinate + H2O (R10147, EC 4.3.3.7). Catalysed by 4-hydroxy-tetrahydrodipicolinate synthase: Rmag_0278.
Step 4: (2S,4S)-4-Hydroxy-2,3,4,5-tetrahydrodipicolinate <=> 2,3,4,5-Tetrahydrodipicolinate. 2,3,4,5-Tetrahydrodipicolinate + NAD+ + H2O <=> (2S,4S)-4-Hydroxy-2,3,4,5-tetrahydrodipicolinate + NADH + H+ (R04198, EC 1.17.1.8). Catalysed by 4-hydroxy-tetrahydrodipicolinate reductase: Rmag_0828. Alternatively: 2,3,4,5-Tetrahydrodipicolinate + NADP+ + H2O <=> (2S,4S)-4-Hydroxy-2,3,4,5-tetrahydrodipicolinate + NADPH + H+ (R04199, EC 1.17.1.8). Catalysed by 4-hydroxy-tetrahydrodipicolinate reductase: Rmag_0828.
Step 5: 2,3,4,5-Tetrahydrodipicolinate <=> LL-2,6-Diaminoheptanedioate. Reaction R07613. No gene is listed for this step.
Step 6: LL-2,6-Diaminoheptanedioate <=> meso-2,6-Diaminoheptanedioate (R02735, EC 5.1.1.7). Catalysed by diaminopimelate epimerase: Rmag_0550.
Step 7: meso-2,6-Diaminoheptanedioate <=> L-Lysine. meso-2,6-Diaminoheptanedioate <=> L-Lysine + CO2 (R00451, EC 4.1.1.20). Catalysed by diaminopimelate decarboxylase: Rmag_0103.

## Reaction sequence 11 (genes listed for only part of it)
Step 1: D-Ribulose 1,5-bisphosphate <=> 2-Phosphoglycolate + 3-Phospho-D-glycerate. D-Ribulose 1,5-bisphosphate + Oxygen <=> 3-Phospho-D-glycerate + 2-Phosphoglycolate (R03140, EC 4.1.1.39). Catalysed by ribulose-bisphosphate carboxylase large chain: Rmag_0701.
Step 2: 2-Phosphoglycolate <=> Glycolate. 2-Phosphoglycolate + H2O <=> Glycolate + Orthophosphate (R01334, EC 3.1.3.18). Catalysed by phosphoglycolate phosphatase: Rmag_0117.
Step 3: Glycolate + Oxygen <=> Glyoxylate + Hydrogen peroxide (R00475, EC 1.1.3.15). Catalysed by glycolate dehydrogenase FAD-linked subunit: Rmag_0313; glycolate dehydrogenase FAD-binding subunit: Rmag_0314; glycolate dehydrogenase iron-sulfur subunit: Rmag_0315.
Step 4: Hydrogen peroxide <=> Oxygen. Reaction R00009. No gene is listed for this step.
Step 5: From the product of step 3: Glyoxylate + L-Glutamate <=> 2-Oxoglutarate + Glycine. Glycine + 2-Oxoglutarate <=> Glyoxylate + L-Glutamate (R00372, EC 2.6.1.44). Catalysed by alanine-glyoxylate transaminase / serine-glyoxylate transaminase / serine-pyruvate transaminase: Rmag_0312.
* Alternative to step 5: Glyoxylate => Glycine. L-Alanine + Glyoxylate <=> Pyruvate + Glycine (R00369, EC 2.6.1.44). Catalysed by alanine-glyoxylate transaminase / serine-glyoxylate transaminase / serine-pyruvate transaminase: Rmag_0312.
Step 6: Glycine <=> L-Serine. 5,10-Methylenetetrahydrofolate + Glycine + H2O <=> Tetrahydrofolate + L-Serine (R00945, EC 2.1.2.1). Catalysed by glycine hydroxymethyltransferase: Rmag_0632.
Step 7: L-Serine + Glyoxylate <=> Hydroxypyruvate + Glycine (R00588, EC 2.6.1.45). Catalysed by alanine-glyoxylate transaminase / serine-glyoxylate transaminase / serine-pyruvate transaminase: Rmag_0312.
Step 8: Hydroxypyruvate <=> D-Glycerate. Reaction R01388 or R01392. No gene is listed for this step.
Step 9: D-Glycerate <=> 3-Phospho-D-glycerate. Reaction R01514. No gene is listed for this step.
Step 10: From the product of step 7: Glycine <=> Ammonia. Glycine + Tetrahydrofolate + NAD+ <=> 5,10-Methylenetetrahydrofolate + Ammonia + CO2 + NADH + H+ (R01221, EC 1.4.1.27). Catalysed by glycine cleavage system P protein (glycine dehydrogenase): Rmag_0821; dihydrolipoyl dehydrogenase: Rmag_0963; glycine cleavage system T protein (aminomethyltransferase): Rmag_0924; glycine cleavage system H protein: Rmag_0923.

## Reaction sequence 12 (genes listed for only part of it)
Step 1: Chorismate <=> 4-Hydroxybenzoate. 4-Hydroxybenzoate + Pyruvate <=> Chorismate (R01302, EC 4.1.3.40). Catalysed by chorismate lyase: Rmag_0929.
Step 2: 4-Hydroxybenzoate + all-trans-Polyprenyl diphosphate <=> 4-Hydroxy-3-polyprenylbenzoate. all-trans-Polyprenyl diphosphate + 4-Hydroxybenzoate <=> 4-Hydroxy-3-polyprenylbenzoate + Diphosphate (R05000, EC 2.5.1.39). Catalysed by 4-hydroxybenzoate polyprenyltransferase: Rmag_0073.
Step 3: 4-Hydroxy-3-polyprenylbenzoate <=> 2-Polyprenylphenol. Reaction R04985. No gene is listed for this step.
Step 4: 2-Polyprenylphenol <=> 2-Polyprenyl-6-hydroxyphenol. 2-Polyprenylphenol + NADPH + H+ + Oxygen <=> 2-Polyprenyl-6-hydroxyphenol + NADP+ + H2O (R08768, EC 1.14.13.240). Catalysed by 2-polyprenylphenol 6-hydroxylase: Rmag_0972.
Step 5: 2-Polyprenyl-6-hydroxyphenol <=> 2-Polyprenyl-6-methoxyphenol. 2-Polyprenyl-6-hydroxyphenol + S-Adenosyl-L-methionine <=> 2-Polyprenyl-6-methoxyphenol + S-Adenosyl-L-homocysteine (R08769, EC 2.1.1.222). Catalysed by 2-polyprenyl-6-hydroxyphenyl methylase / 3-demethylubiquinone-9 3-methyltransferase: Rmag_0608.
Step 6: 2-Polyprenyl-6-methoxyphenol <=> 2-Methoxy-6-all-trans-polyprenyl-1,4-benzoquinol. Reaction R12658. No gene is listed for this step.
Step 7: 2-Methoxy-6-all-trans-polyprenyl-1,4-benzoquinol <=> 5-Methoxy-2-methyl-3-(all-trans-polyprenyl)benzene-1,4-diol. S-Adenosyl-L-methionine + 2-Methoxy-6-all-trans-polyprenyl-1,4-benzoquinol <=> S-Adenosyl-L-homocysteine + 5-Methoxy-2-methyl-3-(all-trans-polyprenyl)benzene-1,4-diol (R09737, EC 2.1.1.201). Catalysed by demethylmenaquinone methyltransferase / 2-methoxy-6-polyprenyl-1,4-benzoquinol methylase: Rmag_1064.
Step 8: 5-Methoxy-2-methyl-3-(all-trans-polyprenyl)benzene-1,4-diol <=> 3-Demethylubiquinol. Reaction R12067. No gene is listed for this step.
Step 9: 3-Demethylubiquinol <=> Ubiquinol. S-Adenosyl-L-methionine + 3-Demethylubiquinol <=> S-Adenosyl-L-homocysteine + Ubiquinol (R12657, EC 2.1.1.64). Catalysed by 2-polyprenyl-6-hydroxyphenyl methylase / 3-demethylubiquinone-9 3-methyltransferase: Rmag_0608.

## Reaction sequence 13 (genes listed for only part of it)
Step 1: L-Aspartate <=> 4-Phospho-L-aspartate. Reaction R00480 (Rmag_0585), as in step 1 of reaction sequence 10.
Step 2: 4-Phospho-L-aspartate <=> L-Aspartate 4-semialdehyde. Reaction R02291 (Rmag_0951), as in step 2 of reaction sequence 10.
Step 3: L-Aspartate 4-semialdehyde <=> L-Homoserine. L-Homoserine + NAD+ <=> L-Aspartate 4-semialdehyde + NADH + H+ (R01773, EC 1.1.1.3). Catalysed by homoserine dehydrogenase: Rmag_0769. Alternatively: L-Homoserine + NADP+ <=> L-Aspartate 4-semialdehyde + NADPH + H+ (R01775, EC 1.1.1.3). Catalysed by homoserine dehydrogenase: Rmag_0769.
Step 4: L-Homoserine <=> O-Phospho-L-homoserine. Reaction R01771. No gene is listed for this step.
Step 5: O-Phospho-L-homoserine <=> L-Threonine. O-Phospho-L-homoserine + H2O <=> L-Threonine + Orthophosphate (R01466, EC 4.2.3.1). Catalysed by threonine synthase: Rmag_0770.

## Reaction sequence 14 (genes listed for only part of it)
Step 1: Ammonia <=> L-Glutamine. ATP + L-Glutamate + Ammonia <=> ADP + Orthophosphate + L-Glutamine (R00253, EC 6.3.1.2). Catalysed by glutamine synthetase: Rmag_0498.
Step 2: L-Glutamine <=> Carbamoyl phosphate. 2 ATP + L-Glutamine + HCO3- + H2O <=> 2 ADP + Orthophosphate + L-Glutamate + Carbamoyl phosphate (R00575, EC 6.3.5.5). Catalysed by carbamoyl-phosphate synthase large subunit: Rmag_0875; carbamoyl-phosphate synthase small subunit: Rmag_0877.
Step 3: Carbamoyl phosphate <=> L-Citrulline. Carbamoyl phosphate + L-Ornithine <=> Orthophosphate + L-Citrulline (R01398, EC 2.1.3.3). Catalysed by ornithine carbamoyltransferase: Rmag_0452.
Step 4: L-Citrulline <=> N-(L-Arginino)succinate. ATP + L-Citrulline + L-Aspartate <=> AMP + Diphosphate + N-(L-Arginino)succinate (R01954, EC 6.3.4.5). Catalysed by argininosuccinate synthase: Rmag_0151.
Step 5: N-(L-Arginino)succinate <=> L-Arginine. N-(L-Arginino)succinate <=> Fumarate + L-Arginine (R01086, EC 4.3.2.1). Catalysed by argininosuccinate lyase: Rmag_0784.
Step 6: L-Arginine <=> CO2 + Ammonia. Reaction R13308. No gene is listed for this step.

## Reaction sequence 15
Step 1: Acetyl-CoA + Oxaloacetate <=> Citrate. Citrate + CoA <=> Acetyl-CoA + H2O + Oxaloacetate (R00351, EC 2.3.3.5). Catalysed by 2-methylcitrate synthase: Rmag_1063.
Step 2: Citrate <=> cis-Aconitate. Citrate <=> cis-Aconitate + H2O (R01325, EC 4.2.1.3). Catalysed by aconitate hydratase 2 / 2-methylisocitrate dehydratase: Rmag_0992.

Name of this pathway: Biosynthesis of secondary metabolites - Candidatus Ruthia magnifica (Calyptogena magnifica)
KEGG pathway rma01110
Class: Pathway map
